One subsystem of Path2Models BMID000000142658, a genome-scale metabolic model of Rhodanobacter sp. 2APBS1: 1 reaction and 1 gene.
The model assigns no subsystems; reactions are grouped by the KEGG pathway of their KEGG reaction, so a group may be only a fragment of its pathway. Arrows are two-way because the pipeline did not curate directions.

- indole + D-glyceraldehyde 3-phosphate ⇌ (1S,2R)-1-C-(indol-3-yl)glycerol 3-phosphate(2-) in the intracellular. (1S,2R)-1-C-(indol-3-yl)glycerol 3-phosphate D-glyceraldehyde-3-phosphate-lyase (EC 4.1.2.8, 4.2.1.20), encoded by R2APBS1_1350.

Subsystem: Benzoxazinoid biosynthesis